sulfide oxidation III (to sulfite) in an organism or community that the file does not name
Subsystem of Oscillatoria-nigro-viridis (paromita98/RECONSTRUCTION-OF-GENOME-SCALE-METABOLIC-MODEL), a genome-scale metabolic model of an organism or community that the file does not name. It holds 3 reactions.

reaction | equation | compartment | EC | gene rule | PMID
Sulfur:oxygen oxidoreductase | H2O + O2 + S -> H+ + Sulfite | cytosol | 1.13.11.18 | - | -
S-sulfanylglutathione:oxygen oxidoreductase | H2O + O2 + S-Sulfanylglutathione -> 2 H+ + GSH + Sulfite | cytosol | 1.13.11.18 | - | -
R08677 | H+ + GSH + S <-> S-Sulfanylglutathione | cytosol | 1.13.11.18 | - | -